One subsystem of SRR9220153.asm1 (Gibbons-Lab/2021_microbiome_course_data), a genome-scale metabolic model of an organism or community that the file does not name: 86 reactions and 27 genes.
The model file names no subsystems; reactions are grouped by the subsystem or pathway that their identifiers have in BiGG, VMH, KEGG or MetaCyc, so a group may be only a fragment of its pathway.

- 1,4-alpha-D-glucan [extracellular space] => 1,4-alpha-D-glucan [periplasm]. 1,4-alpha-D-glucan transport via diffusion (extracellular to periplasm) irreversible (EC 2.4.1.161), encoded by k141_260_12.
- 2,5-diketo-D-gluconate [extracellular space] <=> 2,5-diketo-D-gluconate [periplasm]. 2 5 diketo D gluconate transport via diffusion  extracellular to periplasm, no gene assigned.
- 3-Methylbutanoic acid [extracellular space] <=> 3-Methylbutanoic acid [periplasm]. 3-methylbutanoic acid transport via diffusion (extracellular to periplasm), no gene assigned.
- 3-Oxoadipate [extracellular space] <=> 3-Oxoadipate [periplasm]. 3OXOADPt LPAREN ex RPAREN, no gene assigned.
- 4-aminobenzoyl-glutamate [extracellular space] <=> 4-aminobenzoyl-glutamate [periplasm]. P-aminobenzoyl glutamate transport via diffusion (extracellular to periplasm), encoded by k141_111_25 or k141_20_21 or k141_266_1 or k141_272_20.
- 6 acetylthiohexanoic acid [extracellular space] => 6 acetylthiohexanoic acid [periplasm]. 6 acetylthiohexanoic acid transport via diffusion  extracellular to periplasm, no gene assigned.
- N-Acetylneuraminate [extracellular space] <=> N-Acetylneuraminate [periplasm]. N-acetylneuraminate transport via diffusion (extracellular to periplasm), encoded by k141_111_25 or k141_191_17 or k141_20_21.
- Adenosine [extracellular space] <=> Adenosine [periplasm]. Adenosine transport via diffusion (extracellular to periplasm), encoded by k141_282_2.
- (2R,4S)-2-methyl-2,3,3,4-tetrahydroxytetrahydrofuran [extracellular space] <=> (2R,4S)-2-methyl-2,3,3,4-tetrahydroxytetrahydrofuran [periplasm]. Ai2 transport, outer membrane, encoded by k141_111_25 or k141_20_21 or k141_266_1 or k141_272_20.
- L alaninylhistidine [extracellular space] <=> L alaninylhistidine [periplasm]. L Alaninylhistidine transport via diffusion  extracellular to periplasm, no gene assigned.
- L alaninylleucine [extracellular space] <=> L alaninylleucine [periplasm]. L Alaninylleucine transport via diffusion  extracellular to periplasm, no gene assigned.
- L alaninylthreonine [extracellular space] <=> L alaninylthreonine [periplasm]. L Alaninylthreonine transport via diffusion  extracellular to periplasm, no gene assigned.
- L alaninyltryptophan [extracellular space] <=> L alaninyltryptophan [periplasm]. L Alaninyltryptophan transport via diffusion  extracellular to periplasm, no gene assigned.
- Ampicillin [extracellular space] <=> Ampicillin [periplasm]. Ampicilin transport  extracellular, no gene assigned.
- Arsenate [extracellular space] <=> Arsenate [periplasm]. Arsenate transporter (extracellular to periplasm), no gene assigned.
- Benzoate [extracellular space] <=> Benzoate [periplasm]. Benzoate transport via diffusion (extracellular to periplasm), no gene assigned.
- L-Carnosine [extracellular space] <=> L-Carnosine [periplasm]. L Carnosine transport via diffusion  extracellular to periplasm, no gene assigned.
- Chloramphenicol [periplasm] + H+ [periplasm] => Chloramphenicol [extracellular space] + H+ [cytosol]. Chloramphenicol transport via TolC system, encoded by (k141_146_11 and k141_261_17 and k141_50_41) or (k141_261_17 and k141_261_18 and k141_50_41) or (k141_261_17 and k141_261_18 and k141_64_10) or (k141_62_28 and k141_62_29 and k141_62_30).
- Carbon monoxide [extracellular space] <=> Carbon monoxide [periplasm]. Co transport via diffusion (extracellular to periplasm), spontaneous (no gene).
- Coprogen [extracellular space] + H+ [periplasm] => Coprogen [periplasm] + H+ [cytosol]. Coprogen transport via ton system (extracellular), encoded by (k141_122_18 and k141_122_19 and k141_161_8) or (k141_122_18 and k141_122_19 and k141_161_8 and k141_231_42).
- Creatine cytosol [extracellular space] <=> Creatine cytosol [periplasm]. Creatine transport via diffusion  extracellular to periplasm, no gene assigned.
- Copper [extracellular space] + H+ [periplasm] => Copper [periplasm] + H+ [cytosol]. Cupper transport via ton system  extracellular, encoded by k141_122_18 and k141_122_19.
- Deoxyadenosine [extracellular space] <=> Deoxyadenosine [periplasm]. Deoxyadenosine transport via diffusion (extracellular to periplasm), encoded by k141_282_2.
- Deoxycytidine [extracellular space] <=> Deoxycytidine [periplasm]. Deoxycytidine transport via diffusion (extracellular to periplasm), encoded by k141_282_2.
- Dodecanoate (n-C12:0) [extracellular space] => Dodecanoate (n-C12:0) [periplasm]. Fatty acid (dodecanoate) transport via facilitated irreversible diffusion (extracellular to periplasm), encoded by k141_111_160.
- D-Ornithine [extracellular space] <=> D-Ornithine [periplasm]. D ornithine transport via diffusion  extracellular to periplasm, no gene assigned.
- Doxorubicin [periplasm] + H+ [periplasm] => Doxorubicin [extracellular space] + H+ [cytosol]. Doxorubicin transport via TolC system, encoded by (k141_146_11 and k141_261_17 and k141_50_41) or (k141_261_17 and k141_261_18 and k141_50_41).
- Deoxyuridine [extracellular space] <=> Deoxyuridine [periplasm]. Deoxyuridine transport via diffusion (extracellular to periplasm), encoded by k141_282_2.
- D Valine [extracellular space] <=> D Valine [periplasm]. D valine transport via diffusion  extracellular to periplasm, no gene assigned.
- FAD [periplasm] <=> FAD [extracellular space]. FAD transport, outer membrane, encoded by k141_111_25 or k141_20_21 or k141_266_1 or k141_272_20.
- Fe(III)dicitrate [extracellular space] + H+ [periplasm] => Fe(III)dicitrate [periplasm] + H+ [cytosol]. Ferric-dicitrate transport via ton system (extracellular), encoded by (k141_122_18 and k141_122_19 and k141_77_3) or (k141_11_73 and k141_122_18 and k141_122_19 and k141_161_8) or (k141_122_18 and k141_122_19 and k141_161_8 and k141_77_3).
- Ferric 2,3-dihydroxybenzoylserine [extracellular space] + H+ [periplasm] => Ferric 2,3-dihydroxybenzoylserine [periplasm] + H+ [cytosol]. Ferric 2,3-dihydroxybenzoylserine transport via ton system (extracellular), encoded by (k141_122_18 and k141_122_19 and k141_161_8) or (k141_122_18 and k141_122_19 and k141_161_8 and k141_209_22) or (k141_122_18 and k141_122_19 and k141_161_8 and k141_294_77).
- Fe(III)hydroxamate [extracellular space] + H+ [periplasm] => Fe(III)hydroxamate [periplasm] + H+ [cytosol]. Fe(III)hydroxamine transport via ton system (extracellular), encoded by (k141_122_18 and k141_122_19 and k141_161_8) or (k141_122_18 and k141_122_19 and k141_161_8 and k141_28_17).
- Fe-enterobactin [extracellular space] + H+ [periplasm] => Fe-enterobactin [periplasm] + H+ [cytosol]. Fe-enterobactin transport via ton system (extracellular), encoded by (k141_122_18 and k141_122_19 and k141_161_8) or (k141_122_18 and k141_122_19 and k141_205_45) or (k141_122_18 and k141_122_19 and k141_161_8 and k141_205_45).
- Generic ferrioxamine-Fe-III [extracellular space] + H+ [periplasm] => Generic ferrioxamine-Fe-III [periplasm] + H+ [cytosol]. Ferroxamine transport via ton system (extracellular), encoded by (k141_122_18 and k141_122_19 and k141_161_8) or (k141_122_18 and k141_122_19 and k141_28_17) or (k141_122_18 and k141_122_19 and k141_161_8 and k141_28_17).
- FMN C17H19N4O9P [periplasm] <=> FMN C17H19N4O9P [extracellular space]. FMN transport, outer membrane, encoded by k141_111_25 or k141_20_21 or k141_266_1 or k141_272_20.
- Fusidic acid [periplasm] + H+ [periplasm] => Fusidic acid [extracellular space] + H+ [cytosol]. Fusidic acid transport via TolC system, encoded by (k141_146_11 and k141_261_17 and k141_50_41) or (k141_261_17 and k141_261_18 and k141_50_41).
- L glycinylglutamine [extracellular space] <=> L glycinylglutamine [periplasm]. L Glycinylglutamine transport via diffusion  extracellular to periplasm, no gene assigned.
- L glycinylglutamate [extracellular space] <=> L glycinylglutamate [periplasm]. L Histidinylglycine transport via diffusion  extracellular to periplasm, no gene assigned.
- Glycylglycine [extracellular space] <=> Glycylglycine [periplasm]. L Glycinylglycine transport via diffusion  extracellular to periplasm, no gene assigned.
- L Glycinylmethionine [extracellular space] <=> L Glycinylmethionine [periplasm]. L Glycinylmethionine transport via diffusion  extracellular to periplasm, no gene assigned.
- Glycylphenylalanine [extracellular space] <=> Glycylphenylalanine [periplasm]. L GlyPhe transport via diffusion  extracellular to periplasm, no gene assigned.
- L glycinylserine [extracellular space] <=> L glycinylserine [periplasm]. L Glycinylserine transport via diffusion  extracellular to periplasm, no gene assigned.
- Guanine [extracellular space] <=> Guanine [periplasm]. Guanine transport via diffusion (extracellular to periplasm), encoded by k141_282_2.
- 3 Hydroxy 4 acetylthiobutanoic acid [periplasm] <=> 3 Hydroxy 4 acetylthiobutanoic acid [extracellular space]. S 3 Hydroxyacetylthio acid transport diffusion C40  extracellularperiplasm, no gene assigned.
- Hexadecanoate (n-C16:0) [extracellular space] => Hexadecanoate (n-C16:0) [periplasm]. Hexadecanoate transport via facilitated irreversible diffusion (extracellular to periplasm), encoded by k141_111_160.
- Hexadecenoate (n-C16:1) [extracellular space] => Hexadecenoate (n-C16:1) [periplasm]. Hexadecenoate transport via facilitated irreversible diffusion (extracellular to periplasm), encoded by k141_111_160.
- L histidinylglycine [extracellular space] <=> L histidinylglycine [periplasm]. L Histidinylglycine transport via diffusion  extracellular to periplasm, no gene assigned.
- L histidinylhistidine [extracellular space] <=> L histidinylhistidine [periplasm]. L Histidinylhistidine transport via diffusion  extracellular to periplasm, no gene assigned.
- 4-Hydroxyphenylacetate [extracellular space] <=> 4-Hydroxyphenylacetate [periplasm]. 4-hydroxyphenylacetate transport via diffusion (extracellular to periplasm), encoded by k141_111_25 or k141_20_21 or k141_266_1 or k141_272_20.
- Heptanoate [extracellular space] => Heptanoate [periplasm]. Heptanoate transport via diffusion  extracellular to periplasm, no gene assigned.
- Inosine [extracellular space] <=> Inosine [periplasm]. Inosine transport via diffusion (extracellular to periplasm), encoded by k141_282_2.
- Leucylleucine [extracellular space] <=> Leucylleucine [periplasm]. Leucylleucine transport via diffusion  extracellular to periplasm, no gene assigned.
- Linoleic acid (all cis C18:2) n-6 [extracellular space] => Linoleic acid (all cis C18:2) n-6 [periplasm]. Linoleic acid  n C182  transport periplasm, no gene assigned.
- Maltohexaose [extracellular space] => Maltohexaose [periplasm]. Maltohexaose transport via diffusion (extracellular to periplasm) irreversible, encoded by k141_260_12.
- Maltopentaose [extracellular space] => Maltopentaose [periplasm]. MaltopentaoseMaltotriose transport via diffusion (extracellular to periplasm) irreversible, encoded by k141_260_12.
- Maltotriose [extracellular space] => Maltotriose [periplasm]. Maltotriose transport via diffusion (extracellular to periplasm) irreversible, encoded by k141_260_12.
- Maltotetraose [extracellular space] => Maltotetraose [periplasm]. MaltotetraoseMaltotriose transport via diffusion (extracellular to periplasm) irreversible, encoded by k141_260_12.
- Maltose [extracellular space] => Maltose [periplasm]. MaltoseMaltotriose transport via diffusion (extracellular to periplasm) irreversible, encoded by k141_260_12.
- 1-O-methyl-Beta-D-glucuronate [extracellular space] <=> 1-O-methyl-Beta-D-glucuronate [periplasm]. 1-O-methyl-Beta-D-glucuronate via diffusion (extracellular), encoded by k141_111_25 or k141_20_21 or k141_266_1 or k141_272_20.
- Myo-Inositol hexakisphosphate [extracellular space] => Myo-Inositol hexakisphosphate [periplasm]. Myo-inositol phosphate transport via diffusion (extracellular to periplasm), no gene assigned.
- M-Xylene [extracellular space] <=> M-Xylene [periplasm]. M xylene  outer membrane porin transport, no gene assigned.
- Nonanoate [extracellular space] => Nonanoate [periplasm]. Nonanoate transport via diffusion  extracellular to periplasm, no gene assigned.
- Octadecanoate (n-C18:0) [extracellular space] => Octadecanoate (n-C18:0) [periplasm]. Octadecanoate transport via facilitated irreversible diffusion (extracellular to periplasm), encoded by k141_111_160.
- Octadecenoate (n-C18:1) [extracellular space] => Octadecenoate (n-C18:1) [periplasm]. Octadecenoate (n-C18:1) transport via facilitated irreversible diffusion (extracellular to periplasm), encoded by k141_111_160.
- Pentanesulfonate [extracellular space] <=> Pentanesulfonate [periplasm]. Pentasulfonate transport via diffusion  extracellular to periplasm, no gene assigned.
- 10 Phenyldecanoic acid [extracellular space] => 10 Phenyldecanoic acid [periplasm]. 1  Phenyldecanoic acid transport via diffusion  extracellular to periplasm, no gene assigned.
- 7 Phenylheptanoic acid [extracellular space] => 7 Phenylheptanoic acid [periplasm]. 7 Phenylheptanoic acid transport via diffusion  extracellular to periplasm, no gene assigned.
- 6 Phenylhexanoic acid [extracellular space] => 6 Phenylhexanoic acid [periplasm]. 6 Phenylhexanoic transport via diffusion  extracellular to periplasm, no gene assigned.
- H+ [periplasm] + Protoheme [extracellular space] => H+ [cytosol] + Protoheme [periplasm]. Heme ton dependend transport system  extracellular to periplasm, encoded by k141_122_18 and k141_122_19 and k141_151_5.
- 9 Phenylnonanoic acid [extracellular space] => 9 Phenylnonanoic acid [periplasm]. 9 Phenylnonanoic acid transport via diffusion  extracellular to periplasm, no gene assigned.
- 8 Phenyloctanoic acid [extracellular space] => 8 Phenyloctanoic acid [periplasm]. 8 Phenyloctanoic acid transport via diffusion  extracellular to periplasm, no gene assigned.
- 5 phenylvaleric acid [extracellular space] => 5 phenylvaleric acid [periplasm]. 5 Phenylvaleric acid transport via diffusion  extracellular to periplasm, no gene assigned.
- Pentanoate [extracellular space] <=> Pentanoate [periplasm]. Pentanoate transport via diffusion (extracellular to periplasm), no gene assigned.
- Petroselaidic acid [extracellular space] => Petroselaidic acid [periplasm]. 6E  Octadec 6 enoic acid transport via facilitated irreversible diffusion  extracellular to periplasm, no gene assigned.
- P-methyltoluene [extracellular space] <=> P-methyltoluene [periplasm]. P xylene  outer membrane porin transport, no gene assigned.
- H+ [periplasm] + Salmochelin-S4-Fe-III [extracellular space] => H+ [cytosol] + Salmochelin-S4-Fe-III [periplasm]. Salmochelin S4 Fe III transport via ton system extracellular, encoded by (k141_122_18 and k141_122_19 and k141_161_8 and k141_205_45) or (k141_122_18 and k141_122_19 and k141_161_8 and k141_209_22).
- H+ [periplasm] + Siroheme [extracellular space] => H+ [cytosol] + Siroheme [periplasm]. Siroheme ton dependend transport system  extracellular to periplasm, encoded by k141_122_18 and k141_122_19 and k141_151_5.
- 2 4 6 Trinitrotoluene [extracellular space] => 2 4 6 Trinitrotoluene [periplasm]. Trinitrotoluene transport via diffusion  extracellular to periplasm  irreversible, no gene assigned.
- Tetradecanoate (n-C14:0) [extracellular space] => Tetradecanoate (n-C14:0) [periplasm]. Tetradecanoate transport via facilitated irreversible diffusion (extracellular to periplasm), encoded by k141_111_160.
- Tetradecenoate (n-C14:1) [extracellular space] => Tetradecenoate (n-C14:1) [periplasm]. Tetradecenoate transport via facilitated irreversible diffusion (extracellular to periplasm), encoded by k141_111_160.
- H+ [periplasm] + Tetracycline [periplasm] => H+ [cytosol] + Tetracycline [extracellular space]. Tetracycline transport via TolC system, encoded by (k141_146_11 and k141_261_17 and k141_50_41) or (k141_261_17 and k141_261_18 and k141_50_41) or (k141_261_17 and k141_261_18 and k141_64_10) or (k141_62_28 and k141_62_29 and k141_62_30).
- Uridine [extracellular space] <=> Uridine [periplasm]. Uridine transport via diffusion (extracellular to periplasm), encoded by k141_282_2.
- Vaccenic acid [extracellular space] => Vaccenic acid [periplasm]. Vacenic acid  transport via  extracellular to periplasm, no gene assigned.
- Novobiocin [extracellular space] <=> Novobiocin [periplasm]. Novobiocin transport via diffusion (extracellular to periplasm), spontaneous (no gene).
- H+ [periplasm] + Novobiocin [periplasm] => H+ [cytosol] + Novobiocin [extracellular space]. Novobiocin transport via TolC system, encoded by (k141_146_11 and k141_261_17 and k141_50_41) or (k141_261_17 and k141_261_18 and k141_50_41).

Genes: k141_260_12, k141_111_25, k141_20_21, k141_266_1, k141_272_20, k141_191_17, k141_282_2, k141_146_11, k141_261_17, k141_50_41, k141_261_18, k141_64_10, k141_62_28, k141_62_29, k141_62_30, k141_122_18, k141_122_19, k141_161_8, k141_231_42, k141_111_160, k141_77_3, k141_11_73, k141_209_22, k141_294_77, k141_28_17, k141_205_45, k141_151_5

Subsystem: Transport, Outer Membrane